# 2-Oxocarboxylic acid metabolism - Helicobacter pylori oki673
KEGG pathway hpyg01210
Organism: Helicobacter pylori oki673 (Prokaryotes > Bacteria > Campylobacterota > Helicobacter)
Derived from the reference map by orthology, which does not show that the pathway is active here.
Only part of this genome's gene assignments is listed here.
Class: Pathway map

2-Oxocarboxylic acids, also called 2-oxo acids and alpha-keto acids, are the most elementary set of metabolites that includes pyruvate (2-oxopropanoate), 2-oxobutanoate, oxaloacetate (2-oxosuccinate) and 2-oxoglutarate. This diagram illustrates the architecture of chain extension and modification reaction modules for 2-oxocarboxylic acids. The chain extension module RM001 is a tricarboxylic pathway where acetyl-CoA derived carbon is used to extend the chain length by one. The chain modification modules RM002 (including RM032) and RM033, together with a reductive amination step (RC00006 or RC00036), generate basic and branched-chain amino acids, respectively. The modification module RM030 is used in the biosynthesis of glucosinolates, a class of plant secondary metabolites, for conversion to oxime followed by addition of thio-glucose moiety. Furthermore, the chain extension from 2-oxoadipate to 2-oxosuberate is followed by coenzyme B biosynthesis in methonogenic archaea.

## Citrate cycle, first carbon oxidation, oxaloacetate => 2-oxoglutarate (module M00010, complete in this genome)
1) Oxaloacetate + Acetyl-CoA => Citrate. Citrate + CoA <=> Acetyl-CoA + H2O + Oxaloacetate (R00351, EC 2.3.3.1). Catalysed by citrate synthase: gltA (HPOKI673_07890).
2) Citrate => Isocitrate. Citrate <=> cis-Aconitate + H2O (R01325, EC 4.2.1.3). Catalysed by aconitate hydratase 2 / 2-methylisocitrate dehydratase: HPOKI673_03945. Then: Isocitrate <=> cis-Aconitate + H2O (R01900, EC 4.2.1.3). Catalysed by aconitate hydratase 2 / 2-methylisocitrate dehydratase: HPOKI673_03945. Alternatively: Citrate <=> Isocitrate (R01324, EC 4.2.1.3). Catalysed by aconitate hydratase 2 / 2-methylisocitrate dehydratase: HPOKI673_03945.
3) Isocitrate => 2-Oxoglutarate. Isocitrate + NADP+ <=> Oxalosuccinate + NADPH + H+ (R01899, EC 1.1.1.42). Catalysed by isocitrate dehydrogenase: HPOKI673_07885. Then: Oxalosuccinate <=> 2-Oxoglutarate + CO2 (R00268, EC 1.1.1.42). Catalysed by isocitrate dehydrogenase: HPOKI673_07885. Alternatively: Isocitrate + NADP+ <=> 2-Oxoglutarate + CO2 + NADPH + H+ (R00267, EC 1.1.1.42). Catalysed by isocitrate dehydrogenase: HPOKI673_07885.

## Further reactions
3-Methyl-2-oxobutanoic acid <=> L-Valine. L-Valine + 2-Oxoglutarate <=> 3-Methyl-2-oxobutanoic acid + L-Glutamate (R01214, EC 2.6.1.42). Catalysed by branched-chain amino acid aminotransferase: HPOKI673_07335.
(S)-3-Methyl-2-oxopentanoic acid <=> L-Isoleucine. L-Isoleucine + 2-Oxoglutarate <=> (S)-3-Methyl-2-oxopentanoic acid + L-Glutamate (R02199, EC 2.6.1.42). Catalysed by branched-chain amino acid aminotransferase: HPOKI673_07335.
L-Aspartate => 4-Phospho-L-aspartate. ATP + L-Aspartate <=> ADP + 4-Phospho-L-aspartate (R00480, EC 2.7.2.4). Catalysed by aspartate kinase: HPOKI673_06165.
4-Phospho-L-aspartate => L-Aspartate 4-semialdehyde. L-Aspartate 4-semialdehyde + Orthophosphate + NADP+ <=> 4-Phospho-L-aspartate + NADPH + H+ (R02291, EC 1.2.1.11). Catalysed by aspartate-semialdehyde dehydrogenase: HPOKI673_05940.
Links 2-Oxoglutarate + L-Phenylalanine and L-Glutamate + Phenylpyruvate. L-Phenylalanine + 2-Oxoglutarate <=> Phenylpyruvate + L-Glutamate (R00694, EC 2.6.1.1). Catalysed by aspartate aminotransferase: HPOKI673_03410.
Links 2-Oxoglutarate + L-Tyrosine and L-Glutamate + 3-(4-Hydroxyphenyl)pyruvate. L-Tyrosine + 2-Oxoglutarate <=> 3-(4-Hydroxyphenyl)pyruvate + L-Glutamate (R00734, EC 2.6.1.1). Catalysed by aspartate aminotransferase: HPOKI673_03410.
2-Oxoglutarate => Succinyl-CoA. 2 Reduced ferredoxin + Succinyl-CoA + CO2 + 2 H+ <=> 2 Oxidized ferredoxin + 2-Oxoglutarate + CoA (R01197, EC 1.2.7.11, 1.2.7.3). Catalysed by 2-oxoglutarate/2-oxoacid ferredoxin oxidoreductase subunit alpha: HPOKI673_03000; 2-oxoglutarate/2-oxoacid ferredoxin oxidoreductase subunit beta: HPOKI673_03005; 2-oxoglutarate ferredoxin oxidoreductase subunit delta: HPOKI673_02995; 2-oxoglutarate ferredoxin oxidoreductase subunit gamma: oorC (HPOKI673_03010).
Pyruvate => Acetyl-CoA. 2 Reduced ferredoxin + Acetyl-CoA + CO2 + 2 H+ <=> 2 Oxidized ferredoxin + Pyruvate + CoA (R01196, EC 1.2.7.1, 1.2.7.11). Catalysed by pyruvate ferredoxin oxidoreductase alpha subunit: porA (HPOKI673_05515); pyruvate ferredoxin oxidoreductase beta subunit: HPOKI673_05520; pyruvate ferredoxin oxidoreductase delta subunit: porD (HPOKI673_05510); pyruvate ferredoxin oxidoreductase gamma subunit: porC (HPOKI673_05505); 2-oxoglutarate/2-oxoacid ferredoxin oxidoreductase subunit alpha: HPOKI673_03000; 2-oxoglutarate/2-oxoacid ferredoxin oxidoreductase subunit beta: HPOKI673_03005.
Pyruvate => Acetyl-CoA. Pyruvate + CoA + Oxidized flavodoxin <=> Acetyl-CoA + CO2 + Reduced flavodoxin (R10866, EC 1.2.8.1). Catalysed by pyruvate synthase (flavodoxin) subunit A: porA; pyruvate synthase (flavodoxin) subunit B: HPOKI673_05520; pyruvate synthase (flavodoxin) subunit C: porC; pyruvate synthase (flavodoxin) subunit D: porD.
2-Oxobutanoate => Propanoyl-CoA. 2 Oxidized ferredoxin + 2-Oxobutanoate + CoA <=> 2 Reduced ferredoxin + Propanoyl-CoA + CO2 + 2 H+ (R01199, EC 1.2.7.1). Catalysed by pyruvate ferredoxin oxidoreductase alpha subunit: porA; pyruvate ferredoxin oxidoreductase beta subunit: HPOKI673_05520; pyruvate ferredoxin oxidoreductase delta subunit: porD; pyruvate ferredoxin oxidoreductase gamma subunit: porC.
2-Oxobutanoate <=> (S)-2-Aminobutanoate. (S)-2-Aminobutanoate + 2-Oxoglutarate <=> 2-Oxobutanoate + L-Glutamate (R10991, EC 2.6.1.42). Catalysed by branched-chain amino acid aminotransferase: HPOKI673_07335.
Oxaloacetate <=> L-Aspartate. L-Aspartate + 2-Oxoglutarate <=> Oxaloacetate + L-Glutamate (R00355, EC 2.6.1.1). Catalysed by aspartate aminotransferase: HPOKI673_03410.
4-Methyl-2-oxopentanoate <=> L-Leucine. L-Leucine + 2-Oxoglutarate <=> 4-Methyl-2-oxopentanoate + L-Glutamate (R01090, EC 2.6.1.42). Catalysed by branched-chain amino acid aminotransferase: HPOKI673_07335.
Links 2-Oxo-5-methylthiopentanoic acid and Homomethionine. 2-Oxo-5-methylthiopentanoic acid + L-Amino acid <=> Homomethionine + 2-Oxo acid (R08622, EC 2.6.1.-). Catalysed by branched-chain amino acid aminotransferase: HPOKI673_07335.
Links 2-Oxo-6-methylthiohexanoic acid and Dihomomethionine. 2-Oxo-6-methylthiohexanoic acid + L-Amino acid <=> Dihomomethionine + 2-Oxo acid (R08626, EC 2.6.1.-). Catalysed by branched-chain amino acid aminotransferase: HPOKI673_07335.

## Modules complete in this genome
Citrate cycle, first carbon oxidation, oxaloacetate => 2-oxoglutarate (M00010)
Pyruvate oxidation, pyruvate => acetyl-CoA (M00307)

## Related pathways
Citrate cycle (TCA cycle); Arginine biosynthesis; Alanine, aspartate and glutamate metabolism; Glycine, serine and threonine metabolism; Cysteine and methionine metabolism; Valine, leucine and isoleucine biosynthesis; Lysine biosynthesis; Pyruvate metabolism; Propanoate metabolism; Methane metabolism
